The Consensus Genome-Scale Metabolic Model of Yeast (hongzhonglu/digital_cell_course): Folate biosynthesis
Organism: Saccharomyces cerevisiae S288C
10 reactions and 8 genes.

- chorismate + L-glutamine => 4-amino-4-deoxychorismate + L-glutamate in the cytoplasm. 4-amino-4-deoxychorismate synthase (EC 2.6.1.85), encoded by ABZ1 [YNR033W].
- 4-amino-4-deoxychorismate => 4-aminobenzoate + H+ + pyruvate in the cytoplasm. 4-aminobenzoate synthase (EC 4.1.3.38), encoded by ABZ2 [YMR289W].
- 7,8-dihydropteroate + ATP + L-glutamate => ADP + dihydrofolic acid + H+ + phosphate in the cytoplasm. dihydrofolate synthase (EC 6.3.2.12), encoded by FOL3 [YMR113W]. PMID 11731153. MetaNetX ID curated (PR #220)
- dihydrofolic acid + H+ + NADPH => NADP(+) + THF in the cytoplasm. dihydrofolate reductase (EC 1.5.1.3), encoded by DFR1 [YOR236W].
- 7,8-dihydroneopterin => 2-amino-6-(hydroxymethyl)-7,8-dihydropteridin-4-ol + glycolaldehyde in the mitochondrion. dihydroneopterin aldolase (EC 2.5.1.15, 2.7.6.3, 4.1.2.25), encoded by FOL1 [YNL256W].
- 2-amino-6-(hydroxymethyl)-7,8-dihydropteridin-4-ol + 4-aminobenzoate => 7,8-dihydropteroate + H2O in the mitochondrion. dihydropteroate synthase (EC 2.5.1.15, 2.7.6.3, 4.1.2.25), encoded by FOL1 [YNL256W]. MetaNetX ID curated (PR #220)
- GTP + H2O => 7,8-dihydroneopterin 3'-triphosphate + formate + H+ in the cytoplasm. GTP cyclohydrolase I (EC 3.5.4.16), encoded by FOL2 [YGR267C].
- 7,8-dihydroneopterin 3'-triphosphate + 3 H2O => 7,8-dihydroneopterin + 2 H+ + 3 phosphate in the cytoplasm. alkaline phosphatase (dihydroneopterin) (EC 3.1.3.1, 3.1.3.54, 3.1.7.6), encoded by PHO8 [YDR481C]. MetaNetX ID curated (PR #220)
- 7,8-dihydroneopterin 3'-triphosphate + H2O => 7,8-dihydroneopterin 3'-phosphate + diphosphate + H+ in the cytoplasm. dihydroneopterin triphosphate pyrophosphatase, no gene assigned.
- 7,8-dihydroneopterin 3'-phosphate + H2O => 7,8-dihydroneopterin + phosphate in the cytoplasm. dihydroneopterin monophosphate dephosphorylase (EC 3.6.-.-), encoded by GET3 [YDL100C]. MetaNetX ID curated (PR #220)

Genes: ABZ1, ABZ2, PHO8, DFR1, FOL3, FOL1, GET3, FOL2